One subsystem of KBase model GCF_000024505.1, a genome-scale metabolic model of Anaplasma centrale str. Israel: 11 reactions and 1 gene.
The model file names no subsystems; reactions are grouped by the subsystem or pathway that their identifiers have in BiGG, VMH, KEGG or MetaCyc, so a group may be only a fragment of its pathway.

1. (S)-3-Hydroxyhexadecanoyl-CoA:NAD+ oxidoreductase, EC 1.1.1.211, 1.1.1.35
   NAD + (S)-3-Hydroxyhexadecanoyl-CoA <-> NADH + H+ + 3-Oxopalmitoyl-CoA  (cytosol)
   Genes: ACIS_RS02445

2. (S)-Hydroxydecanoyl-CoA hydro-lyase, EC 4.2.1.17, 4.2.1.74
   (S)-Hydroxydecanoyl-CoA <-> H2O + (2E)-Decenoyl-CoA  (cytosol)
   Genes: ACIS_RS02445

3. (S)-3-Hydroxydodecanoyl-CoA hydro-lyase, EC 4.2.1.17, 4.2.1.74
   (S)-3-Hydroxydodecanoyl-CoA <-> H2O + (2E)-Dodecenoyl-CoA  (cytosol)
   Genes: ACIS_RS02445

4. (S)-3-Hydroxytetradecanoyl-CoA:NAD+ oxidoreductase, EC 1.1.1.211, 1.1.1.35
   NAD + (S)-3-Hydroxytetradecanoyl-CoA <-> NADH + H+ + 3-Oxotetradecanoyl-CoA  (cytosol)
   Genes: ACIS_RS02445

5. (S)-3-Hydroxyhexadecanoyl-CoA hydro-lyase, EC 4.2.1.17, 4.2.1.74
   (S)-3-Hydroxyhexadecanoyl-CoA <-> H2O + (2E)-Hexadecenoyl-CoA  (cytosol)
   Genes: ACIS_RS02445

6. (S)-Hydroxydecanoyl-CoA:NAD+ oxidoreductase, EC 1.1.1.211, 1.1.1.35
   NAD + (S)-Hydroxydecanoyl-CoA <-> NADH + H+ + 3-Oxodecanoyl-CoA  (cytosol)
   Genes: ACIS_RS02445

7. (S)-Hydroxyoctanoyl-CoA hydro-lyase, EC 4.2.1.17, 4.2.1.74
   (S)-Hydroxyoctanoyl-CoA <-> H2O + (2E)-Octenoyl-CoA  (cytosol)
   Genes: ACIS_RS02445

8. (S)-Hydroxyhexanoyl-CoA:NAD+ oxidoreductase, EC 1.1.1.211, 1.1.1.35
   NAD + (S)-Hydroxyhexanoyl-CoA <-> NADH + H+ + 3-Oxohexanoyl-CoA  (cytosol)
   Genes: ACIS_RS02445

9. (S)-3-Hydroxydodecanoyl-CoA:NAD+ oxidoreductase, EC 1.1.1.211, 1.1.1.35
   NAD + (S)-3-Hydroxydodecanoyl-CoA <-> NADH + H+ + 3-Oxododecanoyl-CoA  (cytosol)
   Genes: ACIS_RS02445

10. (S)-3-Hydroxytetradecanoyl-CoA hydro-lyase, EC 4.2.1.17, 4.2.1.74
   (S)-3-Hydroxytetradecanoyl-CoA <-> H2O + (2E)-Tetradecenoyl-CoA  (cytosol)
   Genes: ACIS_RS02445

11. (S)-Hydroxyoctanoyl-CoA:NAD+ oxidoreductase, EC 1.1.1.211, 1.1.1.35
   NAD + (S)-Hydroxyoctanoyl-CoA <-> NADH + H+ + 3-Oxooctanoyl-CoA  (cytosol)
   Genes: ACIS_RS02445

Subsystem: Fatty acid elongation